# Pentose phosphate pathway - Microbacterium sp. A8/3-1
KEGG pathway mian00030
Organism: Microbacterium sp. A8/3-1 (Prokaryotes > Bacteria > Actinomycetota > Microbacterium)
Genes are placed on KEGG's reference pathway by orthology. The organism may not use every step.
Only part of this genome's gene assignments is listed here.
Class: Metabolism > Carbohydrate metabolism

The pentose phosphate pathway is a process of glucose turnover that produces NADPH as reducing equivalents and pentoses as essential parts of nucleotides. There are two different phases in the pathway. One is irreversible oxidative phase in which glucose-6P is converted to ribulose-5P by oxidative decarboxylation, and NADPH is generated. The other is reversible non-oxidative phase in which phosphorylated sugars are interconverted to generate xylulose-5P, ribulose-5P, and ribose-5P. Phosphoribosyl pyrophosphate (PRPP) formed from ribose-5P is an activated compound used in the biosynthesis of histidine and purine/pyrimidine nucleotides. This pathway map also shows the Entner-Doudoroff pathway where 6-P-gluconate is dehydrated and then cleaved into pyruvate and glyceraldehyde-3P.

## Pentose phosphate pathway, oxidative phase, glucose-6P => ribulose-5P (module M00006, partly present)
(1) beta-D-Glucose 6-phosphate => D-Glucono-1,5-lactone 6-phosphate. Reaction R02736 or R10907.
(2) D-Glucono-1,5-lactone 6-phosphate => 6-Phospho-D-gluconate. Reaction R02035.
(3) 6-Phospho-D-gluconate => D-Ribulose 5-phosphate. 6-Phospho-D-gluconate + NADP+ <=> D-Ribulose 5-phosphate + CO2 + NADPH + H+ (R01528, EC 1.1.1.44). Catalysed by 6-phosphogluconate dehydrogenase: gndA (ABS642_00325), gnd (ABS642_13460). Alternatively: 6-Phospho-D-gluconate + NAD+ <=> D-Ribulose 5-phosphate + CO2 + NADH + H+ (R10221, EC 1.1.1.343). Catalysed by 6-phosphogluconate dehydrogenase: gndA, gnd.

## Further reactions
- D-Ribulose 5-phosphate + Formaldehyde <=> D-arabino-Hex-3-ulose 6-phosphate (R05338, EC 4.1.2.43). Catalysed by 3-hexulose-6-phosphate synthase: hxlA (ABS642_21500).
- alpha-D-Ribose 1-phosphate <=> D-Ribose 5-phosphate (R01057, EC 5.4.2.2). Catalysed by phosphoglucomutase: pgm (ABS642_18060).
